Glutathione metabolism in Staphylococcus epidermidis NIHLM020
Subsystem of AGORA2 Staphylococcus epidermidis NIHLM020, a genome-scale metabolic model of Staphylococcus epidermidis NIHLM020, version 2.01. It holds 10 reactions and 11 genes.

reaction | equation | compartment | EC | gene rule | PMID
5GLUP5T1: (5-Glutamyl)-peptide:amino-acid 5-glutamyltransferase | L-3-Cyanoalanine + L-glutamate + proton <=> gamma-Glutamyl-beta-cyanoalanine + Water | cytosol | 2.3.2.2 | EQW00_RS02240 [WP_001832324.1] | -
5GLUP5T2: (5-Glutamyl)-peptide:amino-acid 5-glutamyltransferase | L-3-Cyanoalanine + L-glutamate + 2 proton => gamma-Glutamyl-3-aminopropiononitrile + Carbon dioxide + Water | cytosol | 2.3.2.2 | EQW00_RS02240 [WP_001832324.1] | -
AMPTASECG: Alanyl Aminopeptidase (Cys-Gly) | L-cysteinylglycine + Water => L-cysteine + Glycine | cytosol | 3.4.11.1, 3.4.11.2, 3.4.11.23, 3.4.13.-, 3.4.13.18 | (HMPREF9981_RS02135 or map [WP_002457092.1]) or HMPREF9981_RS01920 or HMPREF9981_RS05985 | -
GLUCYS: Gamma-Glutamylcysteine Synthetase | ATP + L-cysteine + L-glutamate => ADP + gamma-L-Glutamyl-L-cysteine + proton + hydrogenphosphate | cytosol | 6.3.2.2 | - | -
GTHS: Glutathione Synthetase | ATP + gamma-L-Glutamyl-L-cysteine + Glycine => ADP + Reduced glutathione + proton + hydrogenphosphate | cytosol | 6.3.2.3 | - | -
GLTNOR: glutathione:NADP+ oxidoreductase (CoA-acylating) | Coenzyme A + Reduced glutathione + Nicotinamide adenine dinucleotide phosphate <=> CoA-glutathione + Nicotinamide adenine dinucleotide phosphate - reduced | cytosol | - | WP_002486284.1 or HMPREF9981_RS00245 or WP_001829263.1 | -
GOR: Glutathione: 15-HPETE oxidoreductase | 15(S)-HPETE(1-) + 2 Reduced glutathione <=> Oxidized glutathione + Water + (15S)-15-Hydroxy-5,8,11-cis-13-trans-eicosatetraenoate | cytosol | - | WP_002438004.1 or EQW00_RS07720 [WP_002456556.1] | -
GTHP: Glutathione Peroxidase | 2 Reduced glutathione + Hydrogen peroxide => Oxidized glutathione + 2 Water | cytosol | 1.11.1.9 | (EQW00_RS07720 [WP_002456556.1] or WP_002438004.1) or (WP_002438004.1 or EQW00_RS07720 [WP_002456556.1]) | -
GGTA: Gamma-glutamyltransferase | L-cysteinylglycine + L-glutamate => Reduced glutathione + Water | cytosol | 2.3.2.2 | EQW00_RS02240 [WP_001832324.1] | -
TPTHOR: trypanothione:hydroperoxide oxidoreductase | N1,N8-Bis(glutathionyl)spermidine + Hydroperoxide <=> Water + ROH + Trypanothione disulfide | cytosol | - | bcp [WP_001830449.1] | -

Genes: EQW00_RS02240, HMPREF9981_RS02135, map, HMPREF9981_RS01920, HMPREF9981_RS05985, WP_002486284.1, HMPREF9981_RS00245, WP_001829263.1, WP_002438004.1, EQW00_RS07720, bcp